ecYeastGEM_HiT (SysBioChalmers/workshops): Vitamin B6 metabolism
Organism: Saccharomyces cerevisiae S288C
9 reactions and 4 genes.

1. 4-hydroxy-L-threonine synthase (No1)
   4-(phosphonooxy)-L-threonine + H2O + 7.9365e-05 prot_P16120 => 4-hydroxy-L-threonine + phosphate  (cytoplasm)
   Genes: THR4

2. phosphoserine transaminase (No1)
   3-phospho-hydroxypyruvate + L-glutamate + 0.00011156 prot_P33330 => 2-oxoglutarate + 3-phospho-serine  (cytoplasm)
   Genes: SER1

3. pyridoxamine 5'-phosphate oxidase (No1)
   H2O + oxygen + pyridoxamine 5'-phosphate + 0.0026969 prot_P38075 => ammonium + hydrogen peroxide + pyridoxal 5'-phosphate  (cytoplasm)
   Genes: PDX3

4. pyridoxine 5'-phosphate oxidase (reversible) (No1)
   hydrogen peroxide + pyridoxal 5'-phosphate + 8.4175e-06 prot_P38075 => oxygen + pyridoxine 5'-phosphate  (cytoplasm)
   Genes: PDX3

5. pyridoxine 5'-phosphate oxidase (No1)
   oxygen + pyridoxine 5'-phosphate + 0.00039683 prot_P38075 => hydrogen peroxide + pyridoxal 5'-phosphate  (cytoplasm)
   Genes: PDX3

6. pyridoxine oxidase (No1)
   oxygen + pyridoxine + 0.00039683 prot_P38075 => hydrogen peroxide + pyridoxal  (cytoplasm)
   Genes: PDX3

7. pyridoxal oxidase (No1)
   ammonium + 2 H2O + 0.5 oxygen + pyridoxal + 0.00039683 prot_P38075 => 2 hydrogen peroxide + pyridoxamine  (cytoplasm)
   Genes: PDX3

8. threonine synthase (No1)
   H2O + O-phospho-L-homoserine + 6.8083e-08 prot_P16120 => L-threonine + phosphate  (cytoplasm)
   Genes: THR4

9. pyridoxine kinase (No1)
   ATP + pyridoxine + 2.2769e-06 prot_P39988 => ADP + H+ + pyridoxine 5'-phosphate  (cytoplasm)
   Genes: BUD16